One subsystem of Path2Models BMID000000140871, a genome-scale metabolic model of Archaeoglobus fulgidus (strain ATCC 49558 / VC-16 / DSM 4304 / JCM 9628 / NBRC 100126): 4 reactions and 8 genes.
The model assigns no subsystems; reactions are grouped by the KEGG pathway of their KEGG reaction, so a group may be only a fragment of its pathway. Arrows are two-way because the pipeline did not curate directions.

1. dTDP-6-deoxy-L-talose:NADP+ 4-oxidoreductase, EC 1.1.1.133, 1.1.1.134
   H(+) + dTDP-4-dehydro-6-deoxy-L-mannose(2-) + NADPH ⇌ NADP(+) + dTDP-6-deoxy-beta-L-mannose  (intracellular)
   Genes: rfbD [AF0323a]

2. dTDP-4-dehydro-6-deoxy-D-glucose 3,5-epimerase, EC 5.1.3.13
   dTDP-4-dehydro-6-deoxy-L-mannose(2-) ⇌ dTDP-4-dehydro-6-deoxy-alpha-D-glucose  (intracellular)
   Genes: AF_RS01650 [AF0323b]

3. dTDPglucose 4,6-hydro-lyase, EC 4.2.1.46
   H2O + dTDP-4-dehydro-6-deoxy-alpha-D-glucose ⇌ dTDP-alpha-D-glucose  (intracellular)
   Genes: rfbB [AF0324] or MetaCyc_GJBC_333_MONOMER

4. dTTP:alpha-D-glucose-1-phosphate thymidylyltransferase, EC 2.7.7.24, 2.7.7.33
   H(+) + diphosphate(3-) + dTDP-alpha-D-glucose ⇌ H(+) + dTTP(3-) + alpha-D-glucose 1-phosphate(2-)  (intracellular)
   Genes: AF_RS01195 [AF0242] or AF_RS01665 [AF0325] or MetaCyc_GJBC_246_MONOMER or MetaCyc_GJBC_334_MONOMER

Genes: rfbD, AF_RS01650, rfbB, MetaCyc_GJBC_333_MONOMER, AF_RS01195, AF_RS01665, MetaCyc_GJBC_246_MONOMER, MetaCyc_GJBC_334_MONOMER

Subsystem: Polyketide sugar unit biosynthesis